Microbial metabolism in diverse environments - Aythya fuligula (tufted duck)
KEGG pathway aful01120
Organism: Aythya fuligula (tufted duck) (Eukaryotes > Animals > Birds > Anseriformes)
Projected from a reference pathway through KEGG orthologs, so not all of it need apply to this organism.
Class: Pathway map

[Pentose phosphate pathway (Pentose phosphate cycle) (module M00004, complete in this genome)]
1) beta-D-Glucose 6-phosphate <=> D-Glucono-1,5-lactone 6-phosphate. beta-D-Glucose 6-phosphate + NADP+ <=> D-Glucono-1,5-lactone 6-phosphate + NADPH + H+ (R02736, EC 1.1.1.363, 1.1.1.49). Catalysed by hexose-6-phosphate dehydrogenase: H6PD (116497492).
2) D-Glucono-1,5-lactone 6-phosphate <=> 6-Phospho-D-gluconate. D-Glucono-1,5-lactone 6-phosphate + H2O <=> 6-Phospho-D-gluconate (R02035, EC 3.1.1.31). Catalysed by hexose-6-phosphate dehydrogenase: H6PD.
3) 6-Phospho-D-gluconate <=> D-Ribulose 5-phosphate. 6-Phospho-D-gluconate + NADP+ <=> D-Ribulose 5-phosphate + CO2 + NADPH + H+ (R01528, EC 1.1.1.44). Catalysed by 6-phosphogluconate dehydrogenase: PGD (116497690). Alternatively: 6-Phospho-D-gluconate + NAD+ <=> D-Ribulose 5-phosphate + CO2 + NADH + H+ (R10221, EC 1.1.1.343). Catalysed by 6-phosphogluconate dehydrogenase: PGD.
4) D-Ribulose 5-phosphate <=> D-Xylulose 5-phosphate (R01529, EC 5.1.3.1). Catalysed by ribulose-phosphate 3-epimerase: RPE (116490477).
5) From the product of step 3: D-Ribulose 5-phosphate <=> D-Ribose 5-phosphate. D-Ribose 5-phosphate <=> D-Ribulose 5-phosphate (R01056, EC 5.3.1.6). Catalysed by ribose 5-phosphate isomerase A: RPIA (116489284).
6) D-Ribose 5-phosphate + D-Xylulose 5-phosphate <=> Sedoheptulose 7-phosphate + D-Glyceraldehyde 3-phosphate. Sedoheptulose 7-phosphate + D-Glyceraldehyde 3-phosphate <=> D-Ribose 5-phosphate + D-Xylulose 5-phosphate (R01641, EC 2.2.1.1). Catalysed by transketolase: TKT (116492906).
7) Sedoheptulose 7-phosphate + D-Glyceraldehyde 3-phosphate <=> D-Erythrose 4-phosphate + D-Fructose 6-phosphate (R08575, EC 2.2.1.2). Catalysed by transaldolase: TALDO1 (116490194).
8) D-Erythrose 4-phosphate + D-Xylulose 5-phosphate <=> D-Fructose 6-phosphate + D-Glyceraldehyde 3-phosphate. D-Fructose 6-phosphate + D-Glyceraldehyde 3-phosphate <=> D-Erythrose 4-phosphate + D-Xylulose 5-phosphate (R01067, EC 2.2.1.1). Catalysed by transketolase: TKT.
9) D-Fructose 6-phosphate <=> alpha-D-Glucose 6-phosphate. alpha-D-Glucose 6-phosphate <=> D-Fructose 6-phosphate (R13199, EC 5.3.1.9). Catalysed by glucose-6-phosphate isomerase: GPI (116493871).
10) alpha-D-Glucose 6-phosphate <=> beta-D-Glucose 6-phosphate (R02739, EC 5.3.1.9). Catalysed by glucose-6-phosphate isomerase: GPI.

[Reductive pentose phosphate cycle (Calvin cycle) (module M00165, partly present)]
1) CO2 + D-Ribulose 1,5-bisphosphate <=> 3-Phospho-D-glycerate. Reaction R00024. No gene is listed for this step.
2) 3-Phospho-D-glycerate <=> 3-Phospho-D-glyceroyl phosphate. ATP + 3-Phospho-D-glycerate <=> ADP + 3-Phospho-D-glyceroyl phosphate (R01512, EC 2.7.2.3). Catalysed by phosphoglycerate kinase: PGK1 (116494426).
3) 3-Phospho-D-glyceroyl phosphate <=> D-Glyceraldehyde 3-phosphate. D-Glyceraldehyde 3-phosphate + Orthophosphate + NAD+ <=> 3-Phospho-D-glyceroyl phosphate + NADH + H+ (R01061, EC 1.2.1.12). Catalysed by glyceraldehyde 3-phosphate dehydrogenase (phosphorylating): GAPDH (116500087).
4) D-Glyceraldehyde 3-phosphate <=> Glycerone phosphate (R01015, EC 5.3.1.1). Catalysed by triosephosphate isomerase (TIM): TPI1 (116501932).
5) D-Glyceraldehyde 3-phosphate + Glycerone phosphate <=> D-Fructose 1,6-bisphosphate. D-Fructose 1,6-bisphosphate <=> Glycerone phosphate + D-Glyceraldehyde 3-phosphate (R01068, EC 4.1.2.13). Catalysed by fructose-bisphosphate aldolase, class I: ALDOC (116497298), ALDOB (116501054), ALDOA (116501754).
6) D-Fructose 1,6-bisphosphate <=> D-Fructose 6-phosphate. D-Fructose 1,6-bisphosphate + H2O <=> D-Fructose 6-phosphate + Orthophosphate (R00762, EC 3.1.3.11). Catalysed by fructose-1,6-bisphosphatase I: 116500851, 116500893.
7) D-Fructose 6-phosphate + D-Glyceraldehyde 3-phosphate <=> D-Erythrose 4-phosphate + D-Xylulose 5-phosphate. Reaction R01067 (TKT), as in step 8 of module M00004.
8) D-Erythrose 4-phosphate + Glycerone phosphate <=> Sedoheptulose 1,7-bisphosphate. Sedoheptulose 1,7-bisphosphate <=> Glycerone phosphate + D-Erythrose 4-phosphate (R01829, EC 4.1.2.13). Catalysed by fructose-bisphosphate aldolase, class I: ALDOC, ALDOB, ALDOA.
9) From the product of step 7: D-Erythrose 4-phosphate + D-Fructose 6-phosphate <=> Sedoheptulose 7-phosphate + D-Glyceraldehyde 3-phosphate. Reaction R08575 (TALDO1), as in step 7 of module M00004.
10) From the product of step 8: Sedoheptulose 1,7-bisphosphate <=> Sedoheptulose 7-phosphate. Reaction R01845. No gene is listed for this step.
11) Sedoheptulose 7-phosphate + D-Glyceraldehyde 3-phosphate <=> D-Ribose 5-phosphate + D-Xylulose 5-phosphate. Reaction R01641 (TKT), as in step 6 of module M00004.
12) D-Ribose 5-phosphate <=> D-Ribulose 5-phosphate. Reaction R01056 (RPIA), as in step 5 of module M00004.
13) From the product of step 11: D-Xylulose 5-phosphate <=> D-Ribulose 5-phosphate. Reaction R01529 (RPE), as in step 4 of module M00004.
14) D-Ribulose 5-phosphate <=> D-Ribulose 1,5-bisphosphate. Reaction R01523. No gene is listed for this step.

[Further reactions]
  Acetyl-CoA <=> Malonyl-CoA. ATP + Acetyl-CoA + HCO3- <=> ADP + Orthophosphate + Malonyl-CoA (R00742, EC 6.4.1.2). Catalysed by acetyl-CoA carboxylase / biotin carboxylase 2: ACACB (116496348); acetyl-CoA carboxylase / biotin carboxylase 1: ACACA (116497371).
  3-Hydroxypropionyl-CoA <=> Propenoyl-CoA. 3-Hydroxypropionyl-CoA <=> Propenoyl-CoA + H2O (R03045, EC 4.2.1.17). Catalysed by enoyl-CoA hydratase: ECHS1 (116491272); enoyl-CoA hydratase / 3-hydroxyacyl-CoA dehydrogenase / 3,2-trans-enoyl-CoA isomerase: EHHADH (116492724); enoyl-CoA hydratase / long-chain 3-hydroxyacyl-CoA dehydrogenase: HADHA (116487940).
  Propanoyl-CoA <=> (S)-Methylmalonyl-CoA. ATP + Propanoyl-CoA + HCO3- <=> ADP + Orthophosphate + (S)-Methylmalonyl-CoA (R01859, EC 6.4.1.3). Catalysed by propionyl-CoA carboxylase alpha subunit: PCCA (116498620); propionyl-CoA carboxylase beta subunit: PCCB (116492605).
  (S)-Methylmalonyl-CoA <=> (R)-Methylmalonyl-CoA. (R)-Methylmalonyl-CoA <=> (S)-Methylmalonyl-CoA (R02765, EC 5.1.99.1). Catalysed by methylmalonyl-CoA/ethylmalonyl-CoA epimerase: MCEE (116493422).
  (R)-Methylmalonyl-CoA <=> Succinyl-CoA (R00833, EC 5.4.99.2). Catalysed by methylmalonyl-CoA mutase: MMUT (116487915).
  Succinate <=> Fumarate. Quinone + Succinate <=> Hydroquinone + Fumarate (R02164, EC 1.3.5.1). Catalysed by succinate dehydrogenase (ubiquinone) flavoprotein subunit: SDHA (116485979); succinate dehydrogenase (ubiquinone) iron-sulfur subunit: SDHB (116497665); succinate dehydrogenase (ubiquinone) cytochrome b560 subunit: SDHC (116499582).
  Fumarate <=> (S)-Malate. (S)-Malate <=> Fumarate + H2O (R01082, EC 4.2.1.2). Catalysed by fumarate hydratase, class II: FH (116486469).
  Crotonoyl-CoA <=> (S)-3-Hydroxybutanoyl-CoA. (S)-3-Hydroxybutanoyl-CoA <=> Crotonoyl-CoA + H2O (R03026, EC 4.2.1.17). Catalysed by enoyl-CoA hydratase: ECHS1; enoyl-CoA hydratase / 3-hydroxyacyl-CoA dehydrogenase / 3,2-trans-enoyl-CoA isomerase: EHHADH; enoyl-CoA hydratase / long-chain 3-hydroxyacyl-CoA dehydrogenase: HADHA.
  (S)-3-Hydroxybutanoyl-CoA <=> Acetoacetyl-CoA. (S)-3-Hydroxybutanoyl-CoA + NAD+ <=> Acetoacetyl-CoA + NADH + H+ (R01975, EC 1.1.1.35). Catalysed by 3-hydroxyacyl-CoA dehydrogenase: HADH (116489175); enoyl-CoA hydratase / 3-hydroxyacyl-CoA dehydrogenase / 3,2-trans-enoyl-CoA isomerase: EHHADH.
  Acetoacetyl-CoA <=> Acetyl-CoA. 2 Acetyl-CoA <=> CoA + Acetoacetyl-CoA (R00238, EC 2.3.1.9). Catalysed by acetyl-CoA C-acetyltransferase: ACAT2 (116487275), ACAT1 (116490691).
  Oxaloacetate <=> (S)-Malate. (S)-Malate + NAD+ <=> Oxaloacetate + NADH + H+ (R00342, EC 1.1.1.37). Catalysed by malate dehydrogenase: MDH1 (116487929); malate dehydrogenase: MDH2 (116497339).
  2-Oxoglutarate <=> Isocitrate. Isocitrate + NADP+ <=> 2-Oxoglutarate + CO2 + NADPH + H+ (R00267, EC 1.1.1.42). Catalysed by isocitrate dehydrogenase: IDH1 (116490687), IDH2 (116493414).
  Isocitrate <=> cis-Aconitate. Isocitrate <=> cis-Aconitate + H2O (R01900, EC 4.2.1.3). Catalysed by aconitate hydratase: ACO2 (116490534), ACO1 (116500399).
  cis-Aconitate <=> Citrate. Citrate <=> cis-Aconitate + H2O (R01325, EC 4.2.1.3). Catalysed by aconitate hydratase: ACO2, ACO1.
  Citrate <=> Acetyl-CoA. ATP + Citrate + CoA <=> ADP + Orthophosphate + Acetyl-CoA + Oxaloacetate (R00352, EC 2.3.3.8). Catalysed by ATP citrate (pro-S)-lyase: ACLY (116498362).
  (2S)-Ethylmalonyl-CoA <=> (2R)-Ethylmalonyl-CoA (R09979, EC 5.1.99.1). Catalysed by methylmalonyl-CoA/ethylmalonyl-CoA epimerase: MCEE.
  Oxaloacetate + Acetyl-CoA <=> Citrate. Citrate + CoA <=> Acetyl-CoA + H2O + Oxaloacetate (R00351, EC 2.3.3.1). Catalysed by citrate synthase: CS (116499982).
  Isocitrate <=> Oxalosuccinate. Isocitrate + NADP+ <=> Oxalosuccinate + NADPH + H+ (R01899, EC 1.1.1.42). Catalysed by isocitrate dehydrogenase: IDH1, IDH2.
  Oxalosuccinate <=> 2-Oxoglutarate. Oxalosuccinate <=> 2-Oxoglutarate + CO2 (R00268, EC 1.1.1.42). Catalysed by isocitrate dehydrogenase: IDH1, IDH2.
  2-Oxoglutarate <=> L-Glutamate. L-Glutamate + NADP+ + H2O <=> 2-Oxoglutarate + Ammonia + NADPH + H+ (R00248, EC 1.4.1.3). Catalysed by glutamate dehydrogenase (NAD(P)+): GLUD1 (116491221), 116494974.
  L-2-Aminoadipate <=> 2-Oxoadipate. L-2-Aminoadipate + 2-Oxoglutarate <=> 2-Oxoadipate + L-Glutamate (R01939, EC 2.6.1.39). Catalysed by kynurenine/2-aminoadipate aminotransferase: AADAT (116489133).
  Glycine <=> L-Serine. 5,10-Methylenetetrahydrofolate + Glycine + H2O <=> Tetrahydrofolate + L-Serine (R00945, EC 2.1.2.1). Catalysed by glycine hydroxymethyltransferase: SHMT1 (116495300), SHMT2 (116499927).
  L-Serine <=> Hydroxypyruvate. L-Serine + Glyoxylate <=> Hydroxypyruvate + Glycine (R00588, EC 2.6.1.45). Catalysed by alanine-glyoxylate transaminase / serine-glyoxylate transaminase / serine-pyruvate transaminase: AGXT (116492735).
  Hydroxypyruvate <=> D-Glycerate. D-Glycerate + NAD+ <=> Hydroxypyruvate + NADH + H+ (R01388, EC 1.1.1.81). Catalysed by glyoxylate/hydroxypyruvate reductase: GRHPR (116501204).
  D-Glycerate <=> 2-Phospho-D-glycerate. D-Glycerate + ATP <=> 2-Phospho-D-glycerate + ADP (R08572, EC 2.7.1.165). Catalysed by glycerate 2-kinase: GLYCTK (116493243).
  2-Phospho-D-glycerate <=> Phosphoenolpyruvate. 2-Phospho-D-glycerate <=> Phosphoenolpyruvate + H2O (R00658, EC 4.2.1.11). Catalysed by enolase 1/2/3: ENO2 (116493429), ENO1 (116497620).
  5-Carboxy-2-pentenoyl-CoA <=> (3S)-3-Hydroxyadipyl-CoA. 5-Carboxy-2-pentenoyl-CoA + H2O <=> (3S)-3-Hydroxyadipyl-CoA (R06942, EC 4.2.1.17). Catalysed by enoyl-CoA hydratase: ECHS1; enoyl-CoA hydratase / 3-hydroxyacyl-CoA dehydrogenase / 3,2-trans-enoyl-CoA isomerase: EHHADH; enoyl-CoA hydratase / long-chain 3-hydroxyacyl-CoA dehydrogenase: HADHA.
  (3S)-3-Hydroxyadipyl-CoA <=> 3-Oxoadipyl-CoA. (3S)-3-Hydroxyadipyl-CoA + NAD+ <=> 3-Oxoadipyl-CoA + NADH + H+ (R06941, EC 1.1.1.35). Catalysed by 3-hydroxyacyl-CoA dehydrogenase: HADH; enoyl-CoA hydratase / 3-hydroxyacyl-CoA dehydrogenase / 3,2-trans-enoyl-CoA isomerase: EHHADH.
  Oxaloacetate <=> L-Aspartate. L-Aspartate + 2-Oxoglutarate <=> Oxaloacetate + L-Glutamate (R00355, EC 2.6.1.1). Catalysed by aspartate aminotransferase, cytoplasmic: GOT1 (116491560); aspartate aminotransferase, mitochondrial: GOT2 (116494014).
  Pyruvate <=> L-Alanine. L-Alanine + 2-Oxoglutarate <=> Pyruvate + L-Glutamate (R00258, EC 2.6.1.2). Catalysed by alanine transaminase: GPT (116486202), GPT2 (116493877).
  Acetate <=> Acetyl-CoA. ATP + Acetate + CoA <=> AMP + Diphosphate + Acetyl-CoA (R00235, EC 6.2.1.1). Catalysed by acetyl-CoA synthetase: ACSS1 (116487109), ACSS2 (116495899).
  Formate + Tetrahydrofolate <=> 10-Formyltetrahydrofolate. Tetrahydrofolate + Formate + ATP <=> ADP + Orthophosphate + 10-Formyltetrahydrofolate (R00943, EC 6.3.4.3). Catalysed by methylenetetrahydrofolate dehydrogenase (NADP+) / methenyltetrahydrofolate cyclohydrolase / formyltetrahydrofolate synthetase: MTHFD1 (116489688).
  10-Formyltetrahydrofolate <=> 5,10-Methenyltetrahydrofolate. 5,10-Methenyltetrahydrofolate + H2O <=> 10-Formyltetrahydrofolate + H+ (R01655, EC 3.5.4.9). Catalysed by methylenetetrahydrofolate dehydrogenase (NADP+) / methenyltetrahydrofolate cyclohydrolase / formyltetrahydrofolate synthetase: MTHFD1.
  5,10-Methenyltetrahydrofolate <=> 5,10-Methylenetetrahydrofolate. 5,10-Methylenetetrahydrofolate + NADP+ <=> 5,10-Methenyltetrahydrofolate + NADPH (R01220, EC 1.5.1.5). Catalysed by methylenetetrahydrofolate dehydrogenase (NADP+) / methenyltetrahydrofolate cyclohydrolase / formyltetrahydrofolate synthetase: MTHFD1.
  (2R)-3-Sulfolactate <=> 3-Sulfopyruvate. (2R)-3-Sulfolactate + NAD+ <=> 3-Sulfopyruvate + NADH + H+ (R07136, EC 1.1.1.37). Catalysed by malate dehydrogenase: MDH1; malate dehydrogenase: MDH2.
  3-Oxopropanoate <=> Acetyl-CoA. 3-Oxopropanoate + CoA + NAD+ <=> Acetyl-CoA + CO2 + NADH + H+ (R00705, EC 1.2.1.18, 1.2.1.27). Catalysed by malonate-semialdehyde dehydrogenase (acetylating) / methylmalonate-semialdehyde dehydrogenase: ALDH6A1 (116489544).
  3-Oxopropanoate <=> Acetyl-CoA. 3-Oxopropanoate + CoA + NADP+ <=> Acetyl-CoA + CO2 + NADPH + H+ (R00706, EC 1.2.1.18). Catalysed by malonate-semialdehyde dehydrogenase (acetylating) / methylmalonate-semialdehyde dehydrogenase: ALDH6A1.
  Glycerone <=> Glycerone phosphate. ATP + Glycerone <=> ADP + Glycerone phosphate (R01011, EC 2.7.1.29). Catalysed by triose/dihydroxyacetone kinase / FAD-AMP lyase (cyclizing): TKFC (116490150).
  D-Fructose 6-phosphate <=> D-Fructose 1,6-bisphosphate. ATP + D-Fructose 6-phosphate <=> ADP + D-Fructose 1,6-bisphosphate (R00756, EC 2.7.1.11). Catalysed by 6-phosphofructokinase 1: PFKP (116486263), PFKL (116492676), PFKM (116500032).
  (S)-Malate <=> Pyruvate + CO2. (S)-Malate + NADP+ <=> Pyruvate + CO2 + NADPH + H+ (R00216, EC 1.1.1.40). Catalysed by malate dehydrogenase (oxaloacetate-decarboxylating)(NADP+): ME1 (116487377), ME3 (116501017).
  Sulfate <=> Adenylyl sulfate. ATP + Sulfate <=> Diphosphate + Adenylyl sulfate (R00529, EC 2.7.7.4). Catalysed by 3'-phosphoadenosine 5'-phosphosulfate synthase: PAPSS1 (116488492), PAPSS2 (116491189).
  Adenylyl sulfate <=> 3'-Phosphoadenylyl sulfate. ATP + Adenylyl sulfate <=> ADP + 3'-Phosphoadenylyl sulfate (R00509, EC 2.7.1.25). Catalysed by 3'-phosphoadenosine 5'-phosphosulfate synthase: PAPSS1, PAPSS2.
  Acetaldehyde <=> Acetate. Acetaldehyde + NAD+ + H2O <=> Acetate + NADH + H+ (R00710, EC 1.2.1.3). Catalysed by aldehyde dehydrogenase (NAD+): ALDH2 (116496257), 116497197, 116497198; aldehyde dehydrogenase family 9 member A1: ALDH9A1 (116492081); aldehyde dehydrogenase family 7 member A1: ALDH7A1 (116500934).
  Acetaldehyde <=> Acetate. Acetaldehyde + NADP+ + H2O <=> Acetate + NADPH + H+ (R00711, EC 1.2.1.5). Catalysed by aldehyde dehydrogenase (NAD(P)+): ALDH3B1 (116490151), 116490153.
  Ethylene oxide <=> Ethylene glycol. Ethylene oxide + H2O <=> Ethylene glycol (R05842, EC 3.3.2.10). Catalysed by soluble epoxide hydrolase / lipid-phosphate phosphatase: EPHX2 (116487971).
  Glycolate <=> Glyoxylate. Glycolate + NADP+ <=> Glyoxylate + NADPH + H+ (R00465, EC 1.1.1.79). Catalysed by glyoxylate/hydroxypyruvate reductase: GRHPR.
  Glycolate <=> Glyoxylate. Glycolate + Oxygen <=> Glyoxylate + Hydrogen peroxide (R00475, EC 1.1.3.15). Catalysed by (S)-2-hydroxy-acid oxidase: HAO1 (116488186), HAO2 (116501967).
  Succinate <=> Succinyl-CoA. ITP + Succinate + CoA <=> IDP + Orthophosphate + Succinyl-CoA (R00727, EC 6.2.1.4). Catalysed by succinyl-CoA synthetase alpha subunit: SUCLG1 (116488904); succinyl-CoA synthetase beta subunit: SUCLG2 (116493023), SUCLA2 (116494471).
  Fumarate + Acetoacetate <=> 4-Fumarylacetoacetate. Acetoacetate + Fumarate <=> 4-Fumarylacetoacetate + H2O (R01364, EC 3.7.1.2). Catalysed by fumarylacetoacetase: FAH (116493633).
  Pyruvate <=> Phosphoenolpyruvate. ATP + Pyruvate <=> ADP + Phosphoenolpyruvate (R00200, EC 2.7.1.40). Catalysed by pyruvate kinase: PKM (116493370).
  Pyruvate <=> Acetyl-CoA. Pyruvate + CoA + NAD+ <=> Acetyl-CoA + CO2 + NADH + H+ (R00209, EC 1.2.1.104). Catalysed by pyruvate dehydrogenase E1 component subunit alpha: PDHA1 (116500079); pyruvate dehydrogenase E1 component subunit beta: PDHB (116492891); dihydrolipoyl dehydrogenase: DLD (116488666); pyruvate dehydrogenase E2 component (dihydrolipoyllysine-residue acetyltransferase): DLAT (116497830).
  Succinate semialdehyde <=> Succinate. Succinate semialdehyde + NAD+ + H2O <=> Succinate + NADH + H+ (R00713, EC 1.2.1.24). Catalysed by succinate-semialdehyde dehydrogenase: ALDH5A1 (116485416).
  Oxaloacetate <=> Phosphoenolpyruvate. GTP + Oxaloacetate <=> GDP + Phosphoenolpyruvate + CO2 (R00431, EC 4.1.1.32). Catalysed by phosphoenolpyruvate carboxykinase (GTP): PCK1 (116495886), PCK2 (116501629).
  Oxaloacetate <=> Phosphoenolpyruvate. ITP + Oxaloacetate <=> IDP + Phosphoenolpyruvate + CO2 (R00726, EC 4.1.1.32). Catalysed by phosphoenolpyruvate carboxykinase (GTP): PCK1, PCK2.
  L-Glutamate <=> 2-Oxoglutarate. L-Glutamate + NAD+ + H2O <=> 2-Oxoglutarate + Ammonia + NADH + H+ (R00243, EC 1.4.1.3). Catalysed by glutamate dehydrogenase (NAD(P)+): GLUD1, 116494974.
  2-Oxoglutarate <=> Succinyl-CoA. 2-Oxoglutarate + CoA + NAD+ <=> Succinyl-CoA + CO2 + NADH + H+ (R08549, EC 1.2.1.105). Catalysed by 2-oxoglutarate dehydrogenase E1 component: OGDHL (116491125), OGDH (116499372); dihydrolipoyl dehydrogenase: DLD; 2-oxoglutarate dehydrogenase E2 component (dihydrolipoamide succinyltransferase): DLST (116490083).
  L-Glutamate <=> 4-Aminobutanoate. L-Glutamate <=> 4-Aminobutanoate + CO2 (R00261, EC 4.1.1.15). Catalysed by glutamate decarboxylase: GAD2 (116486104), GAD1 (116490797).
  4-Aminobutanoate <=> Succinate semialdehyde. 4-Aminobutanoate + 2-Oxoglutarate <=> Succinate semialdehyde + L-Glutamate (R01648, EC 2.6.1.19). Catalysed by 4-aminobutyrate aminotransferase / (S)-3-amino-2-methylpropionate transaminase: ABAT (116495190).
  L-Glutamate <=> L-Glutamyl-tRNA(Glu). tRNA(Glu) + L-Glutamate + ATP <=> L-Glutamyl-tRNA(Glu) + Diphosphate + AMP (R05578, EC 6.1.1.17). Catalysed by glutamyl-tRNA synthetase: EARS2 (116495311); bifunctional glutamyl/prolyl-tRNA synthetase: EPRS1 (116487955).
  5-Aminolevulinate <=> Porphobilinogen. 2 5-Aminolevulinate <=> Porphobilinogen + 2 H2O (R00036, EC 4.2.1.24). Catalysed by porphobilinogen synthase: ALAD (116497079).
  Porphobilinogen <=> Hydroxymethylbilane. 4 Porphobilinogen + H2O <=> Hydroxymethylbilane + 4 Ammonia (R00084, EC 2.5.1.61). Catalysed by hydroxymethylbilane synthase: HMBS (116497903).
  Hydroxymethylbilane <=> Uroporphyrinogen III. Hydroxymethylbilane <=> Uroporphyrinogen III + H2O (R03165, EC 4.2.1.75). Catalysed by uroporphyrinogen-III synthase: UROS (116491498).
  Isocitrate <=> 2-Oxoglutarate. Isocitrate + NAD+ <=> 2-Oxoglutarate + CO2 + NADH + H+ (R00709, EC 1.1.1.41). Catalysed by isocitrate dehydrogenase (NAD+): IDH3A (116493336).
  3-Phospho-D-glycerate <=> 3-Phosphonooxypyruvate. 3-Phospho-D-glycerate + NAD+ <=> 3-Phosphonooxypyruvate + NADH + H+ (R01513, EC 1.1.1.95). Catalysed by D-3-phosphoglycerate dehydrogenase / 2-oxoglutarate reductase: PHGDH (116492006).
  D-Ribose 5-phosphate <=> 5-Phospho-alpha-D-ribose 1-diphosphate. ATP + D-Ribose 5-phosphate <=> AMP + 5-Phospho-alpha-D-ribose 1-diphosphate (R01049, EC 2.7.6.1). Catalysed by ribose-phosphate pyrophosphokinase: PRPS1 (116494366), PRPS2 (116497215).
  L-Pipecolate <=> (S)-2,3,4,5-Tetrahydropyridine-2-carboxylate. L-Pipecolate + Oxygen <=> (S)-2,3,4,5-Tetrahydropyridine-2-carboxylate + Hydrogen peroxide (R02204, EC 1.5.3.7). Catalysed by sarcosine oxidase / L-pipecolate oxidase: PIPOX (116497373).
  L-2-Aminoadipate 6-semialdehyde <=> L-2-Aminoadipate. L-2-Aminoadipate 6-semialdehyde + NAD+ + H2O <=> L-2-Aminoadipate + NADH + H+ (R03102, EC 1.2.1.31). Catalysed by aldehyde dehydrogenase family 7 member A1: ALDH7A1.
  L-2-Aminoadipate 6-semialdehyde <=> L-2-Aminoadipate. L-2-Aminoadipate 6-semialdehyde + NADP+ + H2O <=> L-2-Aminoadipate + NADPH + H+ (R03103, EC 1.2.1.31). Catalysed by aldehyde dehydrogenase family 7 member A1: ALDH7A1.
  L-Serine <=> 5,10-Methylenetetrahydromethanopterin. L-Serine + 5,6,7,8-Tetrahydromethanopterin <=> 5,10-Methylenetetrahydromethanopterin + Glycine + H2O (R09099, EC 2.1.2.1). Catalysed by glycine hydroxymethyltransferase: SHMT1, SHMT2.
  2-Phospho-D-glycerate <=> 3-Phospho-D-glycerate (R01518, EC 5.4.2.11). Catalysed by 2,3-bisphosphoglycerate-dependent phosphoglycerate mutase: PGAM1 (116491501); bisphosphoglycerate/phosphoglycerate mutase: BPGM (116501828).
  alpha-D-Glucose 6-phosphate <=> beta-D-Fructose 6-phosphate (R02740, EC 5.3.1.9). Catalysed by glucose-6-phosphate isomerase: GPI.
  Homogentisate <=> 4-Maleylacetoacetate. Homogentisate + Oxygen <=> 4-Maleylacetoacetate (R02519, EC 1.13.11.5). Catalysed by homogentisate 1,2-dioxygenase: HGD (116500753).
  4-Maleylacetoacetate <=> 4-Fumarylacetoacetate (R03181, EC 5.2.1.2). Catalysed by maleylacetoacetate isomerase: GSTZ1 (116489749).
  3-Fumarylpyruvate <=> Fumarate + Pyruvate. 3-Fumarylpyruvate + H2O <=> Fumarate + Pyruvate (R01085, EC 3.7.1.5). Catalysed by acylpyruvate hydrolase: FAHD1 (116495178).
  Gentisate aldehyde <=> 2,5-Dihydroxybenzoate. 2,5-Dihydroxybenzoate + Hydrogen peroxide <=> Gentisate aldehyde + Oxygen + H2O (R02657, EC 1.2.3.1). Catalysed by aldehyde oxidase: AOX1 (116490590).
  S-(Hydroxymethyl)glutathione <=> S-Formylglutathione. S-(Hydroxymethyl)glutathione + NAD+ <=> S-Formylglutathione + NADH + H+ (R06983, EC 1.1.1.284). Catalysed by S-(hydroxymethyl)glutathione dehydrogenase / alcohol dehydrogenase: 116489131.
  S-Formylglutathione <=> Formate. S-Formylglutathione + H2O <=> Formate + Glutathione (R00527, EC 3.1.2.12). Catalysed by S-formylglutathione hydrolase: ESD (116502164).
  5-Methyltetrahydrofolate <=> 5,10-Methylenetetrahydrofolate. 5-Methyltetrahydrofolate + NADP+ <=> 5,10-Methylenetetrahydrofolate + NADPH + H+ (R01224, EC 1.5.1.53). Catalysed by methylenetetrahydrofolate reductase (NADPH): MTHFR (116497721).
  D-Gluconic acid <=> 6-Phospho-D-gluconate. ATP + D-Gluconic acid <=> ADP + 6-Phospho-D-gluconate (R01737, EC 2.7.1.12). Catalysed by gluconokinase: IDNK (116500404).
  Xanthine <=> Urate. Xanthine + NAD+ + H2O <=> Urate + NADH + H+ (R02103, EC 1.17.1.4). Catalysed by xanthine dehydrogenase/oxidase: XDH (116487376).
  Urate <=> 5-Hydroxyisourate. Urate + Oxygen + H2O <=> 5-Hydroxyisourate + Hydrogen peroxide (R02106, EC 1.7.3.3). Catalysed by urate oxidase: 116491890.
  Ammonia <=> L-Glutamine. ATP + L-Glutamate + Ammonia <=> ADP + Orthophosphate + L-Glutamine (R00253, EC 6.3.1.2). Catalysed by glutamine synthetase: GLUL (116492108), 116496921.
  1,3,7-Trimethyluric acid <=> 3,6,8-Trimethylallantoin. 1,3,7-Trimethyluric acid + Oxygen + 2 H2O <=> 3,6,8-Trimethylallantoin + CO2 + Hydrogen peroxide (R07981, EC 1.7.3.3). Catalysed by urate oxidase: 116491890.
  3'-Phosphoadenylyl sulfate <=> Adenylyl sulfate. 3'-Phosphoadenylyl sulfate + H2O <=> Adenylyl sulfate + Orthophosphate (R00508, EC 3.1.3.7). Catalysed by 3'(2'), 5'-bisphosphate nucleotidase: BPNT1 (116487736); Golgi-resident PAP phosphatase: BPNT2 (116485876).
  Sulfite <=> Sulfate. Sulfite + Oxygen + H2O <=> Sulfate + Hydrogen peroxide (R00533, EC 1.8.3.1). Catalysed by sulfite oxidase: SUOX (116499863).
  Hydrogen sulfide <=> S-Sulfanylglutathione. Hydrogen sulfide + Glutathione + Quinone <=> S-Sulfanylglutathione + Hydroquinone (R11929, EC 1.8.5.8). Catalysed by eukaryotic sulfide quinone oxidoreductase: SQOR (116493434).
  Methanethiol <=> Hydrogen sulfide. Methanethiol + Oxygen + H2O <=> Hydrogen sulfide + Formaldehyde + Hydrogen peroxide (R01851, EC 1.8.3.4). Catalysed by methanethiol oxidase: 116499591, 116499592, 116499704, 116499725.
  Thiosulfate <=> Sulfite. Thiosulfate + Cyanide ion <=> Sulfite + Thiocyanate (R01931, EC 2.8.1.1). Catalysed by thiosulfate/3-mercaptopyruvate sulfurtransferase: TST (116494528), MPST (116502004).
  Carbamoyl phosphate <=> Ammonia + CO2. 2 ATP + Ammonia + CO2 + H2O <=> 2 ADP + Orthophosphate + Carbamoyl phosphate (R00149, EC 6.3.4.16). Catalysed by carbamoyl-phosphate synthase (ammonia): CPS1 (116490822).
  D-Glucose 1-phosphate <=> UDP-glucose. UTP + D-Glucose 1-phosphate <=> Diphosphate + UDP-glucose (R00289, EC 2.7.7.9). Catalysed by UTP--glucose-1-phosphate uridylyltransferase: UGP2 (116487182).
  UDP-glucose <=> UDP-glucuronate. UDP-glucose + H2O + 2 NAD+ <=> UDP-glucuronate + 2 NADH + 2 H+ (R00286, EC 1.1.1.22). Catalysed by UDPglucose 6-dehydrogenase: UGDH (116488531).
  O-Phospho-L-serine <=> L-Serine. O-Phospho-L-serine + H2O <=> L-Serine + Orthophosphate (R00582, EC 3.1.3.3). Catalysed by phosphoserine phosphatase: PSPH (116497381).
  Ethanol <=> Acetaldehyde. Ethanol + NADP+ <=> Acetaldehyde + NADPH + H+ (R00746, EC 1.1.1.2). Catalysed by alcohol dehydrogenase (NADP+): AKR1A1 (116492126).
  Ethanol <=> Acetaldehyde. Ethanol + NAD+ <=> Acetaldehyde + NADH + H+ (R00754, EC 1.1.1.1). Catalysed by S-(hydroxymethyl)glutathione dehydrogenase / alcohol dehydrogenase: 116489131.
  D-Fructose <=> D-Fructose 1-phosphate. ATP + D-Fructose <=> ADP + D-Fructose 1-phosphate (R00866, EC 2.7.1.3). Catalysed by ketohexokinase: KHK (116487544).
  D-Fructose 1-phosphate <=> Glycerone phosphate. D-Fructose 1-phosphate <=> Glycerone phosphate + D-Glyceraldehyde (R02568, EC 4.1.2.13). Catalysed by fructose-bisphosphate aldolase, class I: ALDOC, ALDOB, ALDOA.
  alpha-D-Glucose <=> beta-D-Glucose (R01602, EC 5.1.3.3). Catalysed by aldose 1-epimerase: GALM (116487674).
  D-Glucono-1,5-lactone <=> D-Gluconic acid. D-Glucono-1,5-lactone + H2O <=> D-Gluconic acid (R01519, EC 3.1.1.17). Catalysed by gluconolactonase: 116494510, 116496513.
  beta-D-Glucose <=> beta-D-Glucose 6-phosphate. ATP + beta-D-Glucose <=> ADP + beta-D-Glucose 6-phosphate (R01600, EC 2.7.1.1). Catalysed by hexokinase: 116491118, 116491530, HK3 (116494973), HK2 (116499421).
  beta-D-Glucose <=> beta-D-Glucose 6-phosphate. beta-D-Glucose + ADP <=> beta-D-Glucose 6-phosphate + AMP (R09086, EC 2.7.1.147). Catalysed by ADP-dependent glucokinase: ADPGK (116493318).
  alpha-D-Glucose <=> alpha-D-Glucose 6-phosphate. ATP + alpha-D-Glucose <=> ADP + alpha-D-Glucose 6-phosphate (R01786, EC 2.7.1.1). Catalysed by hexokinase: 116491118, 116491530, HK3, HK2.
  alpha-D-Glucose <=> alpha-D-Glucose 6-phosphate. alpha-D-Glucose + ADP <=> alpha-D-Glucose 6-phosphate + AMP (R09085, EC 2.7.1.147). Catalysed by ADP-dependent glucokinase: ADPGK.
  D-Glucose 1-phosphate <=> alpha-D-Glucose 6-phosphate (R00959, EC 5.4.2.2). Catalysed by phosphoglucomutase: PGM1 (116492112); phosphoglucomutase / phosphopentomutase: PGM2 (116488876).
  Butanoyl-CoA <=> Crotonoyl-CoA. Butanoyl-CoA + FAD <=> FADH2 + Crotonoyl-CoA (R01175, EC 1.3.8.1). Catalysed by butyryl-CoA dehydrogenase: ACADS (116496181).
  Benzoyl phosphate <=> Benzoate. Benzoyl phosphate + H2O <=> Benzoate + Orthophosphate (R01421, EC 3.6.1.7). Catalysed by acylphosphatase: ACYP2 (116488161), ACYP1 (116489841).
  Pyridoxal <=> 4-Pyridoxate. Pyridoxal + Oxygen + H2O <=> 4-Pyridoxate + Hydrogen peroxide (R01709, EC 1.2.3.1). Catalysed by aldehyde oxidase: AOX1.
  Pyridoxamine <=> Pyridoxal. Pyridoxamine + H2O + Oxygen <=> Pyridoxal + Ammonia + Hydrogen peroxide (R01710, EC 1.4.3.5). Catalysed by pyridoxamine 5'-phosphate oxidase: PNPO (116498440).
  Pyridoxine <=> Pyridoxal. Pyridoxine + Oxygen <=> Pyridoxal + Hydrogen peroxide (R01711, EC 1.4.3.5). Catalysed by pyridoxamine 5'-phosphate oxidase: PNPO.
  L-Threonine <=> Glycine. L-Threonine <=> Glycine + Acetaldehyde (R00751, EC 4.1.2.48). Catalysed by threonine aldolase: 116496582.
  (S)-Lactate <=> Pyruvate. (S)-Lactate + NAD+ <=> Pyruvate + NADH + H+ (R00703, EC 1.1.1.27). Catalysed by L-lactate dehydrogenase: LDHA (116489949), LDHB (116501872).
  epsilon-Caprolactone <=> 6-Hydroxyhexanoic acid. epsilon-Caprolactone + H2O <=> 6-Hydroxyhexanoic acid (R03751, EC 3.1.1.17). Catalysed by gluconolactonase: 116494510, 116496513.
  6-Hydroxyhexanoic acid <=> Adipate semialdehyde. 6-Hydroxyhexanoic acid + NADP+ <=> Adipate semialdehyde + NADPH + H+ (R05231, EC 1.1.1.2). Catalysed by alcohol dehydrogenase (NADP+): AKR1A1.
  3-Hydroxy-3-(4-methylpent-3-en-1-yl)glutaryl-CoA <=> 7-Methyl-3-oxo-6-octenoyl-CoA. 3-Hydroxy-3-(4-methylpent-3-en-1-yl)glutaryl-CoA <=> 7-Methyl-3-oxo-6-octenoyl-CoA + Acetate (R08090, EC 4.1.3.4). Catalysed by hydroxymethylglutaryl-CoA lyase: HMGCLL1 (116487452), HMGCL (116498042).
  3-Hydroxy-5-methylhex-4-enoyl-CoA <=> 5-Methyl-3-oxo-4-hexenoyl-CoA. 3-Hydroxy-5-methylhex-4-enoyl-CoA + NAD+ <=> 5-Methyl-3-oxo-4-hexenoyl-CoA + NADH + H+ (R08094, EC 1.1.1.35). Catalysed by 3-hydroxyacyl-CoA dehydrogenase: HADH.
  O-Phospho-L-serine <=> 3-Phosphonooxypyruvate. O-Phospho-L-serine + 2-Oxoglutarate <=> 3-Phosphonooxypyruvate + L-Glutamate (R04173, EC 2.6.1.52). Catalysed by phosphoserine aminotransferase: PSAT1 (116500887).
  Chloroacetaldehyde <=> Chloroacetic acid. Chloroacetaldehyde + NAD+ + H2O <=> Chloroacetic acid + NADH + H+ (R05286, EC 1.2.1.3). Catalysed by aldehyde dehydrogenase (NAD+): ALDH2, 116497197, 116497198.
  trans-3-Chloro-2-propene-1-ol <=> trans-3-Chloroallyl aldehyde. trans-3-Chloro-2-propene-1-ol + NAD+ <=> trans-3-Chloroallyl aldehyde + NADH + H+ (R05233, EC 1.1.1.1). Catalysed by S-(hydroxymethyl)glutathione dehydrogenase / alcohol dehydrogenase: 116489131.
  trans-3-Chloroallyl aldehyde <=> trans-3-Chloroacrylic acid. trans-3-Chloroallyl aldehyde + H2O <=> trans-3-Chloroacrylic acid + 2 H+ (R05237, EC 1.2.1.3). Catalysed by aldehyde dehydrogenase (NAD+): ALDH2, 116497197, 116497198.
  cis-3-Chloro-2-propene-1-ol <=> cis-3-Chloroallyl aldehyde. cis-3-Chloro-2-propene-1-ol + NAD+ <=> cis-3-Chloroallyl aldehyde + NADH + H+ (R05234, EC 1.1.1.1). Catalysed by S-(hydroxymethyl)glutathione dehydrogenase / alcohol dehydrogenase: 116489131.
  cis-3-Chloroallyl aldehyde <=> cis-3-Chloroacrylic acid. cis-3-Chloroallyl aldehyde + H2O <=> cis-3-Chloroacrylic acid + 2 H+ (R05238, EC 1.2.1.3). Catalysed by aldehyde dehydrogenase (NAD+): ALDH2, 116497197, 116497198.
  Phenylacetaldehyde <=> Phenylacetic acid. Phenylacetaldehyde + NAD+ + H2O <=> Phenylacetic acid + NADH + H+ (R02536, EC 1.2.1.5). Catalysed by aldehyde dehydrogenase (NAD(P)+): ALDH3B1, 116490153.
  Phenylacetaldehyde <=> Phenylacetic acid. Phenylacetaldehyde + NADP+ + H2O <=> Phenylacetic acid + NADPH + H+ (R02537, EC 1.2.1.5). Catalysed by aldehyde dehydrogenase (NAD(P)+): ALDH3B1, 116490153.
  1-Hydroxymethylnaphthalene <=> 1-Naphthaldehyde. 1-Hydroxymethylnaphthalene + NAD+ <=> 1-Naphthaldehyde + NADH + H+ (R06917, EC 1.1.1.1). Catalysed by S-(hydroxymethyl)glutathione dehydrogenase / alcohol dehydrogenase: 116489131.
  (2-Naphthyl)methanol <=> 2-Naphthaldehyde. (2-Naphthyl)methanol + NAD+ <=> 2-Naphthaldehyde + NADH + H+ (R06927, EC 1.1.1.1). Catalysed by S-(hydroxymethyl)glutathione dehydrogenase / alcohol dehydrogenase: 116489131.
  2,4-Diamino-6-nitrotoluene <=> 4-Acetamido-2-amino-6-nitrotoluene. 2,4-Diamino-6-nitrotoluene + Acetyl-CoA <=> 4-Acetamido-2-amino-6-nitrotoluene + CoA (R08036, EC 2.3.1.5). Catalysed by arylamine N-acetyltransferase: 116494024, 116494025, 116494216.
  Citronellyl-CoA <=> Geranoyl-CoA. Citronellyl-CoA + Acceptor <=> Geranoyl-CoA + Reduced acceptor (R08089, EC 1.3.99.-). Catalysed by citronellyl-CoA dehydrogenase: 116486880.

[Other genes on the map]
  AMACR (116501041): alpha-methylacyl-CoA racemase [K01796; EC 5.1.99.4]
  PDHX (116489700): pyruvate dehydrogenase protein X component, mitochondrial isoform X1 [K13997]

[Modules complete in this genome]
  Pentose phosphate pathway (Pentose phosphate cycle) (M00004)
  Pentose phosphate pathway, oxidative phase, glucose-6P => ribulose-5P (M00006)
  Pentose phosphate pathway, non-oxidative phase, fructose-6P => ribose-5P (M00007)
